One subsystem of . (ModelSEED/MicrobiomeNotebooks), a genome-scale metabolic model of Anaerofustis stercorihominis DSM 17244: 3 reactions and 6 genes.
The model file names no subsystems; reactions are grouped by the subsystem or pathway that their identifiers have in BiGG, VMH, KEGG or MetaCyc, so a group may be only a fragment of its pathway.

- NADH + H+ + Butanal -> NAD + n-Butanol in the cytosol. rxn02527 (EC 1.1.1.-), encoded by HBFGKM_05560 or HBFGKM_06495 or HBFGKM_09740 or HBFGKM_10075.
- NAD + 4-Hydroxybutanoate <-> NADH + H+ + 4-Oxobutanoate in the cytosol. 4-Hydroxybutanoate:NAD+ oxidoreductase (EC 1.1.1.61, 1.2.1.16), encoded by HBFGKM_09395.
- 3-Butenoyl-CoA <-> Crotonyl-CoA in the cytosol. Vinylacetyl-CoA delta3-delta2-isomerase (EC 5.3.3.3), encoded by HBFGKM_00850.

Genes: HBFGKM_05560, HBFGKM_06495, HBFGKM_09740, HBFGKM_10075, HBFGKM_09395, HBFGKM_00850

Subsystem: Butanoate metabolism